Styrene degradation in Methylobacterium extorquens (strain CM4 / NCIMB 13688)
Subsystem of Path2Models BMID000000140590, a genome-scale metabolic model of Methylobacterium extorquens (strain CM4 / NCIMB 13688). It holds 5 reactions and 4 genes.
The model assigns no subsystems; reactions are grouped by the KEGG pathway of their KEGG reaction, so a group may be only a fragment of its pathway. Arrows are two-way because the pipeline did not curate directions.

- 4-maleylacetoacetate <-> 4-fumarylacetoacetate(2-) in the intracellular. 4-Maleylacetoacetate cis-trans-isomerase (EC 5.2.1.2), encoded by Mchl_2865. KEGG R03181.
- H(+) + H2O + 2-phenylacetamide <-> H(+) + NH4(+) + phenylacetate in the intracellular. 2-phenylacetamide amidohydrolase (EC 3.5.1.4), encoded by Mchl_3681. KEGG R02540.
- H2O + acrylamide <-> acrylate + NH4(+) in the intracellular. R05551 (EC 3.5.1.4, 3.5.1.49), encoded by Mchl_3681. KEGG R05551.
- H(+) + 2 H2O + acrylonitrile <-> H(+) + acrylate + NH4(+) in the intracellular. Acrylonitrile aminohydrolase (EC 3.5.5.1, 3.5.5.5, 3.5.5.7), encoded by Mchl_5393. KEGG R05358.
- (S)-lactate + acetyl-CoA(4-) <-> lactoyl-CoA(4-) + acetate in the intracellular. R05508 (EC 2.8.3.1), encoded by Mchl_2345. KEGG R05508.